L-lysine biosynthesis VI in an organism or community that the file does not name
Subsystem of SRR22360822_bin.23 (ParkinsonLab/Chicken_microbiome), a genome-scale metabolic model of an organism or community that the file does not name. It holds 3 reactions and 4 genes.

reaction | equation | compartment | EC | gene rule | PMID
rxn00337_c0: ATP:L-aspartate 4-phosphotransferase | ATP + L-Aspartate <=> ADP + 4-Phospho-L-aspartate | cytosol | 2.7.2.4 | k141_138758_2521_1217 | -
rxn01643_c0: L-Aspartate-4-semialdehyde:NADP+ oxidoreductase (phosphorylating) | Phosphate + NADP + L-Aspartate4-semialdehyde <=> H+ + NADPH + 4-Phospho-L-aspartate | cytosol | 1.2.1.11 | k141_138758_1191_199 | -
rxn01644_c0: L-Aspartate-4-semialdehyde hydro-lyase (adding pyruvate and cyclizing) | Pyruvate + L-Aspartate4-semialdehyde => H2O + H+ + (2S,4S)-4-Hydroxy-2,3,4,5-tetrahydrodipicolinate | cytosol | 4.3.3.7, 4.2.1.52 | k141_182664_346_1215 or k141_39469_1822_977 | -